SRR22360817_bin.7 (ParkinsonLab/Chicken_microbiome): D-phenylglycine degradation
Organism: an organism or community that the file does not name
6 reactions and 1 gene.

reaction | equation | compartment | EC | gene rule | PMID
4-hydroxybenzaldehyde:NAD+ oxidoreductase | H2O + NAD + p-Hydroxybenzaldehyde <=> 2 H+ + NADH + 4-Hydroxybenzoate | cytosol | 1.2.1.28 | - | -
Benzaldehyde:NAD+ oxidoreductase | H2O + NAD + Benzaldehyde <=> 2 H+ + NADH + Benzoate | cytosol | 1.2.1.28 | k141_193461_395_1654 | -
p-Methylbenzaldehyde:NADP+ oxidoreductase | H2O + NADP + p-Tolualdehyde <=> 2 H+ + NADPH + Toluate | cytosol | 1.2.1.7 | k141_193461_395_1654 | -
rxn03934 | H2O + NADP + o-Tolualdehyde <=> 2 H+ + NADPH + o-Toluate | cytosol | 1.2.1.7 | k141_193461_395_1654 | -
rxn03935 | H2O + NADP + m-Tolualdehyde <=> 2 H+ + NADPH + m-toluate | cytosol | 1.2.1.7 | k141_193461_395_1654 | -
3-hydroxybenzaldehyde:NAD+ oxidoreductase | H2O + NAD + 3-Hydroxybenzaldehyde <=> 2 H+ + NADH + 3-Hydroxybenzoate | cytosol | 1.2.1.28 | - | -